Vitamin B6 metabolism in Trichodesmium erythraeum IMS101
Subsystem of KBase model GCF_000014265.1, a genome-scale metabolic model of Trichodesmium erythraeum IMS101. It holds 7 reactions and 7 genes.
The model file names no subsystems; reactions are grouped by the subsystem or pathway that their identifiers have in BiGG, VMH, KEGG or MetaCyc, so a group may be only a fragment of its pathway.

- 1-deoxy-D-xylulose5-phosphate + 3-Amino-2-oxopropyl phosphate => 2 H2O + Phosphate + H+ + Pyridoxine phosphate in the cytosol. pyridoxine 5'-phosphate synthase (EC 2.6.99.2), encoded by TERY_RS20095.
- O2 + Pyridoxine phosphate => Pyridoxal phosphate + H2O2 in the cytosol. Pyridoxine 5-phosphate:oxygen oxidoreductase (deaminating) (EC 1.4.3.5), encoded by TERY_RS14490.
- H2O + NAD + D-Erythrose4-phosphate => NADH + 2 H+ + 4-Phosphoerythronate in the cytosol. D-erythrose 4-phosphate:NAD+ oxidoreductase (EC 1.2.1.72), encoded by TERY_RS13855 and TERY_RS15695.
- H2O + O2 + Pyridoxamine phosphate => NH3 + Pyridoxal phosphate + H2O2 in the cytosol. Pyridoxamine-5'-phosphate:oxygen oxidoreductase (deaminating) (EC 1.4.3.5), encoded by TERY_RS14490.
- NAD + 4-(Phosphonooxy)-threonine <=> NADH + H+ + 2-Amino-3-oxo-4-phosphonooxybutyrate in the cytosol. NAD-dependent threonine 4-phosphate dehydrogenase (EC 1.1.1.262), encoded by TERY_RS15150.
- H2O + 4-(Phosphonooxy)-threonine => Phosphate + 4-Hydroxy-L-threonine in the cytosol. O-Phospho-4-hydroxy-L-threonine phospho-lyase (adding water) (EC 4.2.3.1), encoded by TERY_RS20980 and TERY_RS00585.
- L-Glutamine + Glyceraldehyde3-phosphate + D-Ribulose5-phosphate => 3 H2O + Phosphate + Pyridoxal phosphate + L-Glutamate + H+ in the cytosol. Pyridoxal 5-phosphate synthase, no gene assigned.